One subsystem of EMBL GEMs Staphylococcus cohnii subsp cohnii 532, a genome-scale metabolic model of Staphylococcus cohnii subsp cohnii 532: 10 reactions and 13 genes.
The model file names no subsystems; reactions are grouped by the subsystem or pathway that their identifiers have in BiGG, VMH, KEGG or MetaCyc, so a group may be only a fragment of its pathway.

reaction | equation | compartment | EC | gene rule | PMID
Alanyl aminopeptidase (cys-gly) | Cys-Gly + H2O -> L-Cysteine + Glycine | cytosol | 3.4.13.18 | WP_046208104.1 or WP_046208809.1 | -
Cysteine Desulfhydrase | L-Cysteine + H2O -> Hydrogen sulfide + Ammonium + Pyruvate | cytosol | 4.4.1.8 | WP_046206754.1 | -
Cysteine synthase | O-Acetyl-L-serine + Hydrogen sulfide -> Acetate + L-Cysteine + H+ | cytosol | 2.5.1.65 | WP_046206545.1 or WP_046206678.1 | -
Cysteine desulfurase | L-Cysteine -> L-Alanine + Sulfur | cytosol | - | WP_046208104.1 | -
Sulfate adenyltransferase | ATP + GTP + H2O + Sulfate -> Adenosine 5'-phosphosulfate + GDP + Phosphate + Diphosphate | cytosol | 2.7.7.4 | WP_046207677.1 | -
Adenylyl-sulfate kinase | Adenosine 5'-phosphosulfate + ATP -> ADP + H+ + 3'-Phosphoadenylyl sulfate | cytosol | 2.7.1.25 | WP_046207119.1 or WP_046208387.1 | -
Phosphoadenylyl-sulfate reductase (thioredoxin) | 3'-Phosphoadenylyl sulfate + Reduced thioredoxin -> 2 H+ + Adenosine 3',5'-bisphosphate + Sulfite + Oxidized thioredoxin | cytosol | 1.8.4.8 | trxA or WP_046207126.1 | -
3',5'-bisphosphate nucleotidase | H2O + Adenosine 3',5'-bisphosphate -> AMP + Phosphate | cytosol | 3.1.3.7 | - | -
Sulfite reductase  NADPH2 | 5 H+ + 3 Nicotinamide adenine dinucleotide phosphate - reduced + Sulfite -> 3 H2O + Hydrogen sulfide + 3 Nicotinamide adenine dinucleotide phosphate | cytosol | 1.8.1.2 | WP_046207548.1 | -
Serine O-acetyltransferase | Acetyl-CoA + L-Serine <-> O-Acetyl-L-serine + Coenzyme A | cytosol | 2.3.1.30 | DYB52_RS09265 or WP_046207703.1 | -

Subsystem: Cysteine Metabolism